Carbon metabolism - Campylobacter helveticus
KEGG pathway chv01200
Organism: Campylobacter helveticus (Prokaryotes > Bacteria > Campylobacterota > Campylobacter)
The steps and any description are KEGG's general ones. This genome's genes are matched to them by orthology.
Class: Pathway map

## Glycolysis, core module involving three-carbon compounds (module M00002, complete in this genome)
(1) Glycerone phosphate <=> D-Glyceraldehyde 3-phosphate. D-Glyceraldehyde 3-phosphate <=> Glycerone phosphate (R01015, EC 5.3.1.1). Catalysed by triosephosphate isomerase (TIM): tpiA (CHELV3228_0163).
(2) D-Glyceraldehyde 3-phosphate <=> 3-Phospho-D-glyceroyl phosphate. D-Glyceraldehyde 3-phosphate + Orthophosphate + NAD+ <=> 3-Phospho-D-glyceroyl phosphate + NADH + H+ (R01061, EC 1.2.1.12). Catalysed by glyceraldehyde 3-phosphate dehydrogenase (phosphorylating): gapA (CHELV3228_0161).
(3) 3-Phospho-D-glyceroyl phosphate <=> 3-Phospho-D-glycerate. ATP + 3-Phospho-D-glycerate <=> ADP + 3-Phospho-D-glyceroyl phosphate (R01512, EC 2.7.2.3). Catalysed by phosphoglycerate kinase: pgk (CHELV3228_0162).
(4) 3-Phospho-D-glycerate <=> 2-Phospho-D-glycerate. 2-Phospho-D-glycerate <=> 3-Phospho-D-glycerate (R01518, EC 5.4.2.12). Catalysed by 2,3-bisphosphoglycerate-independent phosphoglycerate mutase: pgm (CHELV3228_1239).
(5) 2-Phospho-D-glycerate <=> Phosphoenolpyruvate. 2-Phospho-D-glycerate <=> Phosphoenolpyruvate + H2O (R00658, EC 4.2.1.11). Catalysed by enolase 1/2/3: eno (CHELV3228_0093).
(6) Phosphoenolpyruvate => Pyruvate. ATP + Pyruvate <=> ADP + Phosphoenolpyruvate (R00200, EC 2.7.1.40). Catalysed by pyruvate kinase: pykF (CHELV3228_0749).

## Pentose phosphate pathway, non-oxidative phase, fructose-6P => ribose-5P (module M00007, complete in this genome)
(1) D-Fructose 6-phosphate + D-Glyceraldehyde 3-phosphate <=> D-Erythrose 4-phosphate + D-Xylulose 5-phosphate (R01067, EC 2.2.1.1). Catalysed by transketolase: tkt (CHELV3228_0286).
(2) D-Erythrose 4-phosphate + D-Fructose 6-phosphate <=> Sedoheptulose 7-phosphate + D-Glyceraldehyde 3-phosphate. Sedoheptulose 7-phosphate + D-Glyceraldehyde 3-phosphate <=> D-Erythrose 4-phosphate + D-Fructose 6-phosphate (R08575, EC 2.2.1.2). Catalysed by transaldolase: tal (CHELV3228_1392).
(3) Sedoheptulose 7-phosphate + D-Glyceraldehyde 3-phosphate <=> D-Ribose 5-phosphate + D-Xylulose 5-phosphate (R01641, EC 2.2.1.1). Catalysed by transketolase: tkt.
(4) D-Xylulose 5-phosphate <=> D-Ribulose 5-phosphate. D-Ribulose 5-phosphate <=> D-Xylulose 5-phosphate (R01529, EC 5.1.3.1). Catalysed by ribulose-phosphate 3-epimerase: rpe (CHELV3228_0845).
(5) D-Ribulose 5-phosphate <=> D-Ribose 5-phosphate. D-Ribose 5-phosphate <=> D-Ribulose 5-phosphate (R01056, EC 5.3.1.6). Catalysed by ribose 5-phosphate isomerase B: rpiB (CHELV3228_1249).

## Serine biosynthesis, glycerate-3P => serine (module M00020, complete in this genome)
(1) 3-Phospho-D-glycerate => 3-Phosphonooxypyruvate. 3-Phospho-D-glycerate + NAD+ <=> 3-Phosphonooxypyruvate + NADH + H+ (R01513, EC 1.1.1.95). Catalysed by D-3-phosphoglycerate dehydrogenase / 2-oxoglutarate reductase: serA (CHELV3228_1199).
(2) 3-Phosphonooxypyruvate => O-Phospho-L-serine. O-Phospho-L-serine + 2-Oxoglutarate <=> 3-Phosphonooxypyruvate + L-Glutamate (R04173, EC 2.6.1.52). Catalysed by phosphoserine aminotransferase: serC (CHELV3228_0599).
(3) O-Phospho-L-serine => L-Serine. O-Phospho-L-serine + H2O <=> L-Serine + Orthophosphate (R00582, EC 3.1.3.3). Catalysed by phosphoserine phosphatase: serB (CHELV3228_1393).

## Citrate cycle, first carbon oxidation, oxaloacetate => 2-oxoglutarate (module M00010, complete in this genome)
(1) Oxaloacetate + Acetyl-CoA <=> Citrate. Citrate + CoA <=> Acetyl-CoA + H2O + Oxaloacetate (R00351, EC 2.3.3.1). Catalysed by citrate synthase: gltA (CHELV3228_0086).
(2) Citrate => Isocitrate. Citrate <=> cis-Aconitate + H2O (R01325, EC 4.2.1.3). Catalysed by aconitate hydratase 2 / 2-methylisocitrate dehydratase: acnB (CHELV3228_0929). Then: Isocitrate <=> cis-Aconitate + H2O (R01900, EC 4.2.1.3). Catalysed by aconitate hydratase 2 / 2-methylisocitrate dehydratase: acnB. Alternatively: Citrate <=> Isocitrate (R01324, EC 4.2.1.3). Catalysed by aconitate hydratase 2 / 2-methylisocitrate dehydratase: acnB.
(3) Isocitrate => 2-Oxoglutarate. Isocitrate + NADP+ <=> Oxalosuccinate + NADPH + H+ (R01899, EC 1.1.1.42). Catalysed by isocitrate dehydrogenase: icd (CHELV3228_0909). Then: Oxalosuccinate <=> 2-Oxoglutarate + CO2 (R00268, EC 1.1.1.42). Catalysed by isocitrate dehydrogenase: icd. Alternatively: Isocitrate + NADP+ <=> 2-Oxoglutarate + CO2 + NADPH + H+ (R00267, EC 1.1.1.42). Catalysed by isocitrate dehydrogenase: icd.

## Phosphate acetyltransferase-acetate kinase pathway, acetyl-CoA => acetate (module M00579, complete in this genome)
(1) Acetyl-CoA <=> Acetyl phosphate. Acetyl-CoA + Orthophosphate <=> CoA + Acetyl phosphate (R00230, EC 2.3.1.8). Catalysed by phosphate acetyltransferase: pta (CHELV3228_0812).
(2) Acetyl phosphate <=> Acetate. ATP + Acetate <=> ADP + Acetyl phosphate (R00315, EC 2.7.2.1). Catalysed by acetate kinase: ackA (CHELV3228_0811).

## Reductive pentose phosphate cycle (Calvin cycle) (module M00165, partly present)
(1) CO2 + D-Ribulose 1,5-bisphosphate => 3-Phospho-D-glycerate. Reaction R00024. No gene is listed for this step.
(2) 3-Phospho-D-glycerate <=> 3-Phospho-D-glyceroyl phosphate. Reaction R01512 (pgk), as in step 3 of module M00002.
(3) 3-Phospho-D-glyceroyl phosphate <=> D-Glyceraldehyde 3-phosphate. Reaction R01061 (gapA), as in step 2 of module M00002.
(4) D-Glyceraldehyde 3-phosphate <=> Glycerone phosphate. Reaction R01015 (tpiA), as in step 1 of module M00002.
(5) D-Glyceraldehyde 3-phosphate + Glycerone phosphate <=> D-Fructose 1,6-bisphosphate. D-Fructose 1,6-bisphosphate <=> Glycerone phosphate + D-Glyceraldehyde 3-phosphate (R01068, EC 4.1.2.13). Catalysed by fructose-bisphosphate aldolase, class II: fbaA (CHELV3228_1579).
(6) D-Fructose 1,6-bisphosphate => D-Fructose 6-phosphate. D-Fructose 1,6-bisphosphate + H2O <=> D-Fructose 6-phosphate + Orthophosphate (R00762, EC 3.1.3.11). Catalysed by fructose-1,6-bisphosphatase I: fbp (CHELV3228_0922).
(7) D-Fructose 6-phosphate + D-Glyceraldehyde 3-phosphate <=> D-Erythrose 4-phosphate + D-Xylulose 5-phosphate. Reaction R01067 (tkt), as in step 1 of module M00007.
(8) D-Erythrose 4-phosphate + Glycerone phosphate => Sedoheptulose 1,7-bisphosphate. Sedoheptulose 1,7-bisphosphate <=> Glycerone phosphate + D-Erythrose 4-phosphate (R01829, EC 4.1.2.13). Catalysed by fructose-bisphosphate aldolase, class II: fbaA.
(9) From the product of step 7: D-Erythrose 4-phosphate + D-Fructose 6-phosphate <=> Sedoheptulose 7-phosphate + D-Glyceraldehyde 3-phosphate. Reaction R08575 (tal), as in step 2 of module M00007.
(10) From the product of step 8: Sedoheptulose 1,7-bisphosphate => Sedoheptulose 7-phosphate. Reaction R01845. No gene is listed for this step.
(11) Sedoheptulose 7-phosphate + D-Glyceraldehyde 3-phosphate <=> D-Ribose 5-phosphate + D-Xylulose 5-phosphate. Reaction R01641 (tkt), as in step 3 of module M00007.
(12) D-Ribose 5-phosphate <=> D-Ribulose 5-phosphate. Reaction R01056 (rpiB), as in step 5 of module M00007.
(13) From the product of step 11: D-Xylulose 5-phosphate <=> D-Ribulose 5-phosphate. Reaction R01529 (rpe), as in step 4 of module M00007.
(14) D-Ribulose 5-phosphate => D-Ribulose 1,5-bisphosphate. Reaction R01523. No gene is listed for this step.

## Citrate cycle (TCA cycle, Krebs cycle) (module M00009, partly present)
(1) Acetyl-CoA + Oxaloacetate <=> Citrate. Reaction R00351 (gltA), as in step 1 of module M00010.
(2) Citrate => Isocitrate. Reaction R01325 (acnB), as in step 2 of module M00010. Then: Reaction R01900 (acnB), as in step 2 of module M00010. Alternatively: Reaction R01324 (acnB), as in step 2 of module M00010.
(3) Isocitrate => 2-Oxoglutarate. Reaction R01899 (icd), as in step 3 of module M00010. Then: Reaction R00268 (icd), as in step 3 of module M00010. Alternatively: Reaction R00267 (icd), as in step 3 of module M00010.
(4) 2-Oxoglutarate + Enzyme N6-(lipoyl)lysine => [Dihydrolipoyllysine-residue succinyltransferase] S-succinyldihydrolipoyllysine. Reaction R00621 then R03316 or R01700. No gene is listed for this step.
(5) [Dihydrolipoyllysine-residue succinyltransferase] S-succinyldihydrolipoyllysine => Succinyl-CoA + Enzyme N6-(dihydrolipoyl)lysine. Reaction R02570. No gene is listed for this step.
(6) Enzyme N6-(dihydrolipoyl)lysine => Enzyme N6-(lipoyl)lysine. Reaction R07618. No gene is listed for this step.
* Alternative to steps 4-5: 2-Oxoglutarate <=> Succinyl-CoA. 2 Reduced ferredoxin + Succinyl-CoA + CO2 + 2 H+ <=> 2 Oxidized ferredoxin + 2-Oxoglutarate + CoA (R01197, EC 1.2.7.11, 1.2.7.3). Catalysed by 2-oxoglutarate/2-oxoacid ferredoxin oxidoreductase subunit alpha: oorA (CHELV3228_0904); 2-oxoglutarate/2-oxoacid ferredoxin oxidoreductase subunit beta: oorB (CHELV3228_0903); 2-oxoglutarate ferredoxin oxidoreductase subunit delta: oorD (CHELV3228_0905); 2-oxoglutarate ferredoxin oxidoreductase subunit gamma: oorC (CHELV3228_0902).
(7) Succinyl-CoA <=> Succinate. ATP + Succinate + CoA <=> ADP + Orthophosphate + Succinyl-CoA (R00405, EC 6.2.1.5). Catalysed by succinyl-CoA synthetase alpha subunit: sucD (CHELV3228_0906); succinyl-CoA synthetase beta subunit: sucC (CHELV3228_0907).
(8) Succinate <=> Fumarate. Reaction R02164. No gene is listed for this step.
(9) Fumarate <=> (S)-Malate. (S)-Malate <=> Fumarate + H2O (R01082, EC 4.2.1.2). Catalysed by fumarate hydratase, class II: fumC (CHELV3228_0362).
(10) (S)-Malate => Oxaloacetate. (S)-Malate + NAD+ <=> Oxaloacetate + NADH + H+ (R00342, EC 1.1.1.37). Catalysed by malate dehydrogenase: mdh (CHELV3228_0908). Alternatively: (S)-Malate + Quinone <=> Oxaloacetate + Hydroquinone (R00361, EC 1.1.5.4). Catalysed by malate dehydrogenase (quinone): mqo (CHELV3228_0748).

## Reductive citrate cycle (Arnon-Buchanan cycle) (module M00173, partly present)
(1) Acetyl-CoA <=> Pyruvate. 2 Reduced ferredoxin + Acetyl-CoA + CO2 + 2 H+ <=> 2 Oxidized ferredoxin + Pyruvate + CoA (R01196, EC 1.2.7.1, 1.2.7.11). Catalysed by 2-oxoglutarate/2-oxoacid ferredoxin oxidoreductase subunit alpha: oorA; 2-oxoglutarate/2-oxoacid ferredoxin oxidoreductase subunit beta: oorB; pyruvate-ferredoxin/flavodoxin oxidoreductase: por (CHELV3228_1695). Alternatively: Pyruvate + CoA + Oxidized flavodoxin <=> Acetyl-CoA + CO2 + Reduced flavodoxin (R10866, EC 1.2.8.1). Catalysed by pyruvate-ferredoxin/flavodoxin oxidoreductase: por.
(2) Pyruvate => Phosphoenolpyruvate. Reaction R00199 or R00206. No gene is listed for this step.
(3) Phosphoenolpyruvate => Oxaloacetate. Reaction R00345. No gene is listed for this step.
* Alternative to steps 2-3: Pyruvate => Oxaloacetate. ATP + Pyruvate + HCO3- <=> ADP + Orthophosphate + Oxaloacetate (R00344, EC 6.4.1.1). Catalysed by pyruvate carboxylase subunit A: pycA (CHELV3228_1436); pyruvate carboxylase subunit B: pycB (CHELV3228_1406).
(4) Oxaloacetate <=> (S)-Malate. Reaction R00342 (mdh), as in step 10 of module M00009.
(5) (S)-Malate <=> Fumarate. Reaction R01082 (fumC), as in step 9 of module M00009.
(6) Fumarate <=> Succinate. Reaction R02164 or R00402. No gene is listed for this step.
(7) Succinate <=> Succinyl-CoA. Reaction R00405 (sucD, sucC), as in step 7 of module M00009.
(8) Succinyl-CoA <=> 2-Oxoglutarate. Reaction R01197 (oorA, oorB, oorD, oorC), as in the alternative to steps 4-5 of module M00009.
(9) 2-Oxoglutarate <=> Isocitrate. Reaction R00267 (icd), as in step 3 of module M00010.
(10) Isocitrate => cis-Aconitate. Reaction R01900 (acnB), as in step 2 of module M00010.
(11) cis-Aconitate => Citrate. Reaction R01325 (acnB), as in step 2 of module M00010.
(12) Citrate => (3S)-Citryl-CoA. Reaction R01322. No gene is listed for this step.
(13) (3S)-Citryl-CoA => Oxaloacetate + Acetyl-CoA. Reaction R00354. No gene is listed for this step.

## Further reactions
* Acetyl-CoA => Malonyl-CoA. ATP + Acetyl-CoA + HCO3- <=> ADP + Orthophosphate + Malonyl-CoA (R00742, EC 6.4.1.2). Catalysed by acetyl-CoA carboxylase, biotin carboxylase subunit: accC (CHELV3228_1556); acetyl-CoA carboxylase carboxyl transferase subunit alpha: accA (CHELV3228_1132); acetyl-CoA carboxylase carboxyl transferase subunit beta: accD (CHELV3228_0267); acetyl-CoA carboxylase biotin carboxyl carrier protein: accB (CHELV3228_1557).
* Acetoacetyl-CoA <=> Acetyl-CoA. 2 Acetyl-CoA <=> CoA + Acetoacetyl-CoA (R00238, EC 2.3.1.9). Catalysed by acetyl-CoA C-acetyltransferase: CHELV3228_0233.
* alpha-D-Glucose 6-phosphate <=> D-Fructose 6-phosphate (R13199, EC 5.3.1.9). Catalysed by glucose-6-phosphate isomerase: pgi (CHELV3228_1818).
* Glycine => L-Serine. 5,10-Methylenetetrahydrofolate + Glycine + H2O <=> Tetrahydrofolate + L-Serine (R00945, EC 2.1.2.1). Catalysed by glycine hydroxymethyltransferase: glyA (CHELV3228_0739).
* 10-Formyltetrahydrofolate => 5,10-Methenyltetrahydrofolate. 5,10-Methenyltetrahydrofolate + H2O <=> 10-Formyltetrahydrofolate + H+ (R01655, EC 3.5.4.9). Catalysed by methylenetetrahydrofolate dehydrogenase (NADP+) / methenyltetrahydrofolate cyclohydrolase: folD (CHELV3228_0337).
* 5,10-Methenyltetrahydrofolate => 5,10-Methylenetetrahydrofolate. 5,10-Methylenetetrahydrofolate + NADP+ <=> 5,10-Methenyltetrahydrofolate + NADPH (R01220, EC 1.5.1.5). Catalysed by methylenetetrahydrofolate dehydrogenase (NADP+) / methenyltetrahydrofolate cyclohydrolase: folD.
* 5,10-Methylenetetrahydrofolate => 5-Methyltetrahydrofolate. 5-Methyltetrahydrofolate + NAD+ <=> 5,10-Methylenetetrahydrofolate + NADH + H+ (R07168, EC 1.5.1.54). Catalysed by methylenetetrahydrofolate reductase (NADH): metF (CHELV3228_0186).
* Oxaloacetate => Phosphoenolpyruvate. ATP + Oxaloacetate <=> ADP + Phosphoenolpyruvate + CO2 (R00341, EC 4.1.1.49). Catalysed by phosphoenolpyruvate carboxykinase (ATP): pckA (CHELV3228_1407).
* (S)-Malate <=> Pyruvate + CO2. (S)-Malate + NADP+ <=> Pyruvate + CO2 + NADPH + H+ (R00216, EC 1.1.1.40). Catalysed by malate dehydrogenase (oxaloacetate-decarboxylating)(NADP+): mez (CHELV3228_1590).
* D-Ribose 5-phosphate <=> 5-Phospho-alpha-D-ribose 1-diphosphate. ATP + D-Ribose 5-phosphate <=> AMP + 5-Phospho-alpha-D-ribose 1-diphosphate (R01049, EC 2.7.6.1). Catalysed by ribose-phosphate pyrophosphokinase: prs (CHELV3228_1427).
* (Z)-But-2-ene-1,2,3-tricarboxylate <=> (2S,3R)-3-Hydroxybutane-1,2,3-tricarboxylate. (2S,3R)-3-Hydroxybutane-1,2,3-tricarboxylate <=> (Z)-But-2-ene-1,2,3-tricarboxylate + H2O (R04425, EC 4.2.1.99). Catalysed by aconitate hydratase 2 / 2-methylisocitrate dehydratase: acnB.
* alpha-D-Glucose 6-phosphate <=> beta-D-Fructose 6-phosphate (R02740, EC 5.3.1.9). Catalysed by glucose-6-phosphate isomerase: pgi.
* Formate => CO2. Formate + NAD+ <=> H+ + CO2 + NADH (R00519, EC 1.17.1.9). Catalysed by formate dehydrogenase major subunit: fdhA (CHELV3228_0140); formate dehydrogenase iron-sulfur subunit: fdhB (CHELV3228_0141); formate dehydrogenase subunit gamma: fdhC (CHELV3228_0142).

## Modules complete in this genome
* Serine biosynthesis, glycerate-3P => serine (M00020)
* Citrate cycle, first carbon oxidation, oxaloacetate => 2-oxoglutarate (M00010)
* Glycolysis, core module involving three-carbon compounds (M00002)
* PRPP biosynthesis, ribose-5P => PRPP (M00005)
* Pentose phosphate pathway, non-oxidative phase, fructose-6P => ribose-5P (M00007)
* Phosphate acetyltransferase-acetate kinase pathway, acetyl-CoA => acetate (M00579)
* Pyruvate oxidation, pyruvate => acetyl-CoA (M00307)
